AGORA2 Escherichia coli DEC13D: genome-scale metabolic model of Escherichia coli DEC13D (version 2.01)
AGORA2 reconstructs the metabolism of human-associated microbes: drafts from KBase/ModelSEED refined with the DEMETER pipeline (Heinken et al. 2023, PMID 36658342).

The model has 3577 reactions, 3102 metabolites and 1364 genes. Metabolites by compartment: cytosol 1986, extracellular space 558, periplasm 558.

Subsystems (reactions, genes):
- Transport, periplasmatic: 1145, 0
- Exchange/demand reaction: 578, 116
- Glycerophospholipid metabolism: 203, 69
- Drug metabolism: 183, 4
- Fatty acid synthesis: 132, 11
- Nucleotide interconversion: 86, 72
- Arginine and proline metabolism: 39, 61
- Cell wall biosynthesis: 39, 37
- Reactions with no subsystem: 39, 18
- Glycolysis/gluconeogenesis: 38, 66
- Pyruvate metabolism: 34, 67
- Xenobiotics metabolism: 34, 38
- Valine, leucine, and isoleucine metabolism: 33, 37
- Phenylalanine metabolism: 33, 39
- Lipopolysaccharide biosynthesis: 31, 32
- Pentose and glucuronate interconversions: 30, 49
- Pentose phosphate pathway: 30, 40
- Methionine and cysteine metabolism: 30, 42
- Folate metabolism: 29, 35
- Ubiquinone and other terpenoid-quinone biosynthesis: 28, 17
- Fructose and mannose metabolism: 28, 53
- Starch and sucrose metabolism: 26, 33
- Citric acid cycle: 25, 35
- Flavonoid, isoflavonoid, and polyphenol metabolism: 23, 20
- Pyrimidine synthesis: 23, 20
- Glycine, serine, alanine, and threonine metabolism: 22, 38
- Lysine metabolism: 21, 22
- Fatty acid oxidation: 21, 21
- Vitamin B12 metabolism: 21, 14
- Terpenoid backbone biosynthesis: 20, 16
- Glyoxylate and dicarboxylate metabolism: 19, 33
- Biotin metabolism: 19, 13
- Tryptophan metabolism: 19, 28
- NAD metabolism: 19, 24
- Tyrosine metabolism: 18, 29
- Peptide metabolism: 18, 10
- Propanoate metabolism: 17, 32
- Purine catabolism: 17, 23
- Miscellaneous: 16, 30
- Aminosugar metabolism: 16, 29
- Thiamine metabolism: 15, 23
- Histidine metabolism: 15, 16
- Galactose metabolism: 15, 23
- Pyrimidine catabolism: 14, 16
- Vitamin B6 metabolism: 14, 18
- Vitamin B2 metabolism: 14, 16
- CoA synthesis: 13, 11
- Glutamate metabolism: 13, 20
- Purine synthesis: 13, 14
- Inositol phosphate metabolism: 13, 11
- Sulfur metabolism: 12, 19
- Alanine and aspartate metabolism: 12, 17
- Glutathione metabolism: 11, 23
- Sphingolipid metabolism: 10, 6
- Butanoate metabolism: 9, 9
- Urea cycle: 9, 20
- Heme synthesis: 9, 10
- Ascorbate and aldarate metabolism: 8, 12
- Beta-alanine metabolism: 8, 15
- Nitrogen metabolism: 7, 6
- Others: 7, 10
- Methane metabolism: 6, 6
- Bile acid metabolism: 6, 1
- Plant polysaccharide degradation: 6, 8
- Nucleotide sugar metabolism: 6, 11
- N-glycan degradation: 6, 6
- Vitamin A metabolism: 6, 12
- Aminobenzoate degradation: 5, 6
- O-glycan degradation: 5, 3
- Unassigned: 5, 9
- Nucleotide salvage pathway: 4, 6
- Phenylpropanoid biosynthesis: 4, 2
- Cholesterol metabolism: 4, 4
- Squalene and cholesterol synthesis: 4, 7
- Geraniol degradation: 4, 8
- Fluorobenzoate degradation: 3, 1
- Benzoate degradation: 3, 2
- Tetrahydrobiopterin metabolism: 3, 2
- Fatty acid biosynthesis: 3, 1
- ROS detoxification: 3, 9
- Zeatin biosynthesis: 2, 2
- Toluene degradation: 2, 2
- Atrazine degradation: 2, 2
- Oxidative phosphorylation: 2, 3
- Steroid metabolism: 2, 3
- Biosynthesis of siderophore group nonribosomal peptides: 2, 3
- Polyketide sugar unit biosynthesis: 2, 1
- Primary amine metabolism: 2, 2
- Diterpenoid biosynthesis: 2, 1
- tRNA Charging: 2, 3
- Bile acid synthesis: 2, 9
- Taurine and hypotaurine metabolism: 2, 7
- Histone phosphorylation: 2, 5
- Limonene and pinene degradation: 2, 3
- Naphthalene degradation: 2, 4
- CoA catabolism: 2, 3
- Selenoamino acid metabolism: 2, 4
- Carbon fixation pathways in prokaryotes: 1, 3
- Glycine, serine and threonine metabolism: 1, 1
- Ether lipid metabolism: 1, 1
- C5-branched dibasic acid metabolism: 1, 2
- Nicotine degradation: 1, 1
- Heparan sulfate degradation: 1, 1
- Glycosphingolipid metabolism: 1, 1
- Arachidonic acid metabolism: 1, 2
- D-Arginine and D-ornithine metabolism: 1, 1
- Cyanoamino acid metabolism: 1, 3
- Lipoate metabolism: 1, 2
- Phosphatidylinositol phosphate metabolism: 1, 1
- Carbon fixation in photosynthetic organisms: 1, 1
- Isoquinoline alkaloid biosynthesis: 1, 1